Biosynthesis of cofactors - Xenopus laevis (African clawed frog)
KEGG pathway xla01240
Organism: Xenopus laevis (African clawed frog) (Eukaryotes > Animals > Amphibians > Anura)
Derived from the reference map by orthology, which does not show that the pathway is active here.
Class: Pathway map

[Heme biosynthesis, animals and fungi, glycine => heme (module M00868, complete in this genome)]
1) Glycine => 5-Aminolevulinate. Succinyl-CoA + Glycine <=> 5-Aminolevulinate + CoA + CO2 (R00830, EC 2.3.1.37). Catalysed by 5-aminolevulinate synthase: alas1.L (398824), alas1.S (444480), alas2.L (447323), alas2.S (495283).
2) 5-Aminolevulinate => Porphobilinogen. 2 5-Aminolevulinate <=> Porphobilinogen + 2 H2O (R00036, EC 4.2.1.24). Catalysed by porphobilinogen synthase: alad.L (444422), alad.S (444744).
3) Porphobilinogen => Hydroxymethylbilane. 4 Porphobilinogen + H2O <=> Hydroxymethylbilane + 4 Ammonia (R00084, EC 2.5.1.61). Catalysed by hydroxymethylbilane synthase: hmbs.2.S (495094), hmbs.L (734761).
4) Hydroxymethylbilane => Uroporphyrinogen III. Hydroxymethylbilane <=> Uroporphyrinogen III + H2O (R03165, EC 4.2.1.75). Catalysed by uroporphyrinogen-III synthase: uros.L (447178), uros.S (496102).
5) Uroporphyrinogen III => Coproporphyrinogen III. Uroporphyrinogen III <=> Coproporphyrinogen III + 4 CO2 (R03197, EC 4.1.1.37). Catalysed by uroporphyrinogen decarboxylase: urod.S (414506), urod.L (444410).
6) Coproporphyrinogen III => Protoporphyrinogen IX. Coproporphyrinogen III + Oxygen <=> Protoporphyrinogen IX + 2 CO2 + 2 H2O (R03220, EC 1.3.3.3). Catalysed by coproporphyrinogen III oxidase: cpox.L (108707428).
7) Protoporphyrinogen IX => Protoporphyrin. Protoporphyrinogen IX + 3 Oxygen <=> Protoporphyrin + 3 Hydrogen peroxide (R03222, EC 1.3.3.4). Catalysed by protoporphyrinogen/coproporphyrinogen III oxidase: ppox.L (446722).
8) Protoporphyrin => Heme. Protoporphyrin + Fe2+ <=> Heme + 2 H+ (R00310, EC 4.98.1.1). Catalysed by protoporphyrin/coproporphyrin ferrochelatase: fech.S (108707327), fech.L (398014).

[NAD biosynthesis, tryptophan => quinolinate => NAD (module M00912, complete in this genome)]
1) L-Tryptophan => L-Formylkynurenine. L-Tryptophan + Oxygen <=> L-Formylkynurenine (R00678, EC 1.13.11.11, 1.13.11.52). Catalysed by tryptophan 2,3-dioxygenase: tdo2.L (495495); indoleamine 2,3-dioxygenase: ido2.L (100037099).
2) L-Formylkynurenine => L-Kynurenine. L-Formylkynurenine + H2O <=> Formate + L-Kynurenine (R01959, EC 3.5.1.9). Catalysed by arylformamidase: afmid.L (108701014).
3) L-Kynurenine => 3-Hydroxy-L-kynurenine. L-Kynurenine + Oxygen + NADPH + H+ <=> 3-Hydroxy-L-kynurenine + NADP+ + H2O (R01960, EC 1.14.13.9). Catalysed by kynurenine 3-monooxygenase: kmo.L (734866).
4) 3-Hydroxy-L-kynurenine => 3-Hydroxyanthranilate. 3-Hydroxy-L-kynurenine + H2O <=> 3-Hydroxyanthranilate + L-Alanine (R02668, EC 3.7.1.3). Catalysed by kynureninase: kynu.L (108701316).
5) 3-Hydroxyanthranilate => 2-Amino-3-carboxymuconate semialdehyde. 3-Hydroxyanthranilate + Oxygen <=> 2-Amino-3-carboxymuconate semialdehyde (R02665, EC 1.13.11.6). Catalysed by 3-hydroxyanthranilate 3,4-dioxygenase: haao.L (398998).
6) 2-Amino-3-carboxymuconate semialdehyde => Quinolinate. Quinolinate + H2O <=> 2-Amino-3-carboxymuconate semialdehyde (R04293). Non-enzymatic.
7) Quinolinate => Nicotinate D-ribonucleotide. Nicotinate D-ribonucleotide + Diphosphate + CO2 <=> Quinolinate + 5-Phospho-alpha-D-ribose 1-diphosphate (R03348, EC 2.4.2.19). Catalysed by nicotinate-nucleotide pyrophosphorylase (carboxylating): qprt.L (446628).
8) Nicotinate D-ribonucleotide => Deamino-NAD+. ATP + Nicotinate D-ribonucleotide <=> Diphosphate + Deamino-NAD+ (R03005, EC 2.7.7.1, 2.7.7.18). Catalysed by nicotinamide mononucleotide adenylyltransferase: nmnat1.L (100036953), nmnat2.L (108714356), nmnat2.S (108714996).
9) Deamino-NAD+ => NAD+. ATP + Deamino-NAD+ + L-Glutamine + H2O <=> AMP + Diphosphate + NAD+ + L-Glutamate (R00257, EC 6.3.5.1). Catalysed by NAD+ synthase (glutamine-hydrolysing): nadsyn1.L (108713777).

[Ubiquinone biosynthesis, eukaryotes, 4-hydroxybenzoate + polyprenyl-PP => ubiquinone (module M00128, complete in this genome)]
1) 4-Hydroxybenzoate + all-trans-Polyprenyl diphosphate => 4-Hydroxy-3-polyprenylbenzoate. all-trans-Polyprenyl diphosphate + 4-Hydroxybenzoate <=> 4-Hydroxy-3-polyprenylbenzoate + Diphosphate (R05000, EC 2.5.1.39). Catalysed by 4-hydroxybenzoate polyprenyltransferase: coq2.L (108711372).
2) 4-Hydroxy-3-polyprenylbenzoate => 3,4-Dihydroxy-5-polyprenylbenzoate. 4-Hydroxy-3-polyprenylbenzoate + 2 Reduced [2Fe-2S] ferredoxin + Oxygen + 2 H+ <=> 3,4-Dihydroxy-5-polyprenylbenzoate + 2 Oxidized [2Fe-2S] ferredoxin + H2O (R08770, EC 1.14.15.45). Catalysed by 4-hydroxy-3-polyprenylbenzoate 5-hydroxylase / 2-methoxy-6-polyprenylphenol 4-hydroxylase: coq6.S (108699845), coq6.L (734620).
3) 3,4-Dihydroxy-5-polyprenylbenzoate => 3-Methoxy-4-hydroxy-5-polyprenylbenzoate. 3,4-Dihydroxy-5-polyprenylbenzoate + S-Adenosyl-L-methionine <=> 3-Methoxy-4-hydroxy-5-polyprenylbenzoate + S-Adenosyl-L-homocysteine (R08771, EC 2.1.1.114). Catalysed by polyprenyldihydroxybenzoate methyltransferase / 3-demethylubiquinol 3-O-methyltransferase: coq3.L (443690).
4) 3-Methoxy-4-hydroxy-5-polyprenylbenzoate => 2-Polyprenyl-6-methoxyphenol. 3-Methoxy-4-hydroxy-5-polyprenylbenzoate <=> 2-Polyprenyl-6-methoxyphenol + CO2 (R08772, EC 4.1.1.130). Catalysed by 4-hydroxy-3-methoxy-5-polyprenylbenzoate decarboxylase: coq4.L (100127306).
5) 2-Polyprenyl-6-methoxyphenol => 2-Methoxy-6-all-trans-polyprenyl-1,4-benzoquinol. 2-Polyprenyl-6-methoxyphenol + 2 Reduced [2Fe-2S] ferredoxin + Oxygen + 2 H+ <=> 2-Methoxy-6-all-trans-polyprenyl-1,4-benzoquinol + 2 Oxidized [2Fe-2S] ferredoxin + H2O (R13426, EC 1.14.15.46). Catalysed by 4-hydroxy-3-polyprenylbenzoate 5-hydroxylase / 2-methoxy-6-polyprenylphenol 4-hydroxylase: coq6.S, coq6.L.
6) 2-Methoxy-6-all-trans-polyprenyl-1,4-benzoquinol => 5-Methoxy-2-methyl-3-(all-trans-polyprenyl)benzene-1,4-diol. S-Adenosyl-L-methionine + 2-Methoxy-6-all-trans-polyprenyl-1,4-benzoquinol <=> S-Adenosyl-L-homocysteine + 5-Methoxy-2-methyl-3-(all-trans-polyprenyl)benzene-1,4-diol (R09737, EC 2.1.1.201). Catalysed by 2-methoxy-6-polyprenyl-1,4-benzoquinol methylase: coq5.L (734563).
7) 5-Methoxy-2-methyl-3-(all-trans-polyprenyl)benzene-1,4-diol => 2-Polyprenyl-3-methyl-6-methoxy-1,4-benzoquinone. Reaction R13456. No gene is listed for this step.
8) 2-Polyprenyl-3-methyl-6-methoxy-1,4-benzoquinone => 2-Polyprenyl-3-methyl-5-hydroxy-6-methoxy-1,4-benzoquinone. 2-Polyprenyl-3-methyl-6-methoxy-1,4-benzoquinone + NADH + Oxygen <=> 2-Polyprenyl-3-methyl-5-hydroxy-6-methoxy-1,4-benzoquinone + NAD+ + H2O (R13408, EC 1.14.13.253). Catalysed by 3-demethoxyubiquinone 3-hydroxylase (NADH): coq7.L (447783).
9) 2-Polyprenyl-3-methyl-5-hydroxy-6-methoxy-1,4-benzoquinone => Ubiquinone. 2-Polyprenyl-3-methyl-5-hydroxy-6-methoxy-1,4-benzoquinone + S-Adenosyl-L-methionine <=> Ubiquinone + S-Adenosyl-L-homocysteine (R08781, EC 2.1.1.64). Catalysed by polyprenyldihydroxybenzoate methyltransferase / 3-demethylubiquinol 3-O-methyltransferase: coq3.L.

[Ascorbate biosynthesis, animals, glucose-1P => ascorbate (module M00129, complete in this genome)]
1) D-Glucose 1-phosphate => UDP-glucose. UTP + D-Glucose 1-phosphate <=> Diphosphate + UDP-glucose (R00289, EC 2.7.7.9). Catalysed by UTP--glucose-1-phosphate uridylyltransferase: ugp2.S (398814), ugp2.L (446468).
2) UDP-glucose => UDP-glucuronate. UDP-glucose + H2O + 2 NAD+ <=> UDP-glucuronate + 2 NADH + 2 H+ (R00286, EC 1.1.1.22). Catalysed by UDPglucose 6-dehydrogenase: ugdhl.L (108710860), ugdh.L (379152), ugdh.S (734199).
3) UDP-glucuronate => beta-D-Glucuronoside. UDP-glucuronate + ROH <=> UDP + beta-D-Glucuronoside (R01383, EC 2.4.1.17). Catalysed by glucuronosyltransferase: ugt1a6.S (100037183), ugt1a1.L (108701409), ugt2a1.L (108711396).
4) beta-D-Glucuronoside => D-Glucuronate. H2O + beta-D-Glucuronoside <=> D-Glucuronate + Alcohol (R01478, EC 3.2.1.31). Catalysed by beta-glucuronidase: gusb.L (108708332), gusb.S (108709643).
5) D-Glucuronate => L-Gulonate. L-Gulonate + NADP+ <=> D-Glucuronate + NADPH + H+ (R01481, EC 1.1.1.2). Catalysed by alcohol dehydrogenase (NADP+): akr1a1.S (108715556), akr1a1.L (444488).
6) L-Gulonate => L-Gulono-1,4-lactone. L-Gulono-1,4-lactone + H2O <=> L-Gulonate (R02933, EC 3.1.1.17). Catalysed by gluconolactonase: rgn.L (373659).
7) L-Gulono-1,4-lactone => Ascorbate. L-Gulono-1,4-lactone + Oxygen <=> L-xylo-Hexulonolactone + Hydrogen peroxide (R03184, EC 1.1.3.8). Catalysed by L-gulonolactone oxidase: LOC101733882.L (495407). Then: Ascorbate <=> L-xylo-Hexulonolactone (R00647). Non-enzymatic. Alternatively: L-Gulono-1,4-lactone + Oxygen <=> Ascorbate + Hydrogen peroxide (R10053, EC 1.1.3.8). Catalysed by L-gulonolactone oxidase: LOC101733882.L.

[Adenine ribonucleotide biosynthesis, IMP => ADP,ATP (module M00049, complete in this genome)]
1) IMP => N6-(1,2-Dicarboxyethyl)-AMP. GTP + IMP + L-Aspartate <=> GDP + Orthophosphate + N6-(1,2-Dicarboxyethyl)-AMP (R01135, EC 6.3.4.4). Catalysed by adenylosuccinate synthase: adss2.L (379780), adss1.S (447329), adss1.L (735084).
2) N6-(1,2-Dicarboxyethyl)-AMP => AMP. N6-(1,2-Dicarboxyethyl)-AMP <=> Fumarate + AMP (R01083, EC 4.3.2.2). Catalysed by adenylosuccinate lyase: adsl.L (380285).
3) AMP => ADP. ATP + AMP <=> 2 ADP (R00127, EC 2.7.4.3). Catalysed by adenylate kinase: ak2.L (108708273), ak5.L (108714198), ak4.L (108714221), ak5.S (108715506), ak2.S (379924), ak7.S (394351), ak1.S (443877), ak1.L (447507), ak8.L (496205), ak4.S (733394); adenylate kinase: ak6.S (446875), ak6.L (734583); adenylate/nucleoside-diphosphate kinase: ak9.L (108716836). Alternatively: Nucleoside triphosphate + AMP <=> NDP + ADP (R00333, EC 2.7.4.10). Catalysed by nucleoside-triphosphate--adenylate kinase: ak3.S (414511), ak3.L (734496).
4) ADP => ATP. ATP + NDP <=> ADP + Nucleoside triphosphate (R00331, EC 2.7.4.6). Catalysed by nucleoside-diphosphate kinase: nme3.S (100037175), nme7.L (108708207), nme7.S (108709411), nme6.L (108711261), nme2.L (394350), nme2.S (399333), nme4.L (414658), nme3.L (447181), nme4.S (495951), nme6.S (734821); adenylate/nucleoside-diphosphate kinase: ak9.L.

[Pyrimidine ribonucleotide biosynthesis, UMP => UDP/UTP,CDP/CTP (module M00052, complete in this genome)]
1) UMP <=> UDP. ATP + UMP <=> ADP + UDP (R00158, EC 2.7.4.14). Catalysed by UMP-CMP kinase: cmpk1.L (108714299), cmpk1.S (398670); UMP-CMP kinase 2, mitochondrial: cmpk2.L (108717168), cmpk2.S (108718229).
2) UDP <=> UTP. ATP + UDP <=> ADP + UTP (R00156, EC 2.7.4.6). Catalysed by nucleoside-diphosphate kinase: nme3.S, nme7.L, nme7.S, nme6.L, nme2.L, nme2.S, nme4.L, nme3.L, nme4.S, nme6.S; adenylate/nucleoside-diphosphate kinase: ak9.L.
3) UTP => CTP. ATP + UTP + Ammonia <=> ADP + Orthophosphate + CTP (R00571, EC 6.3.4.2). Catalysed by CTP synthase: ctps1.L (379880), ctps2.L (444477), ctps1.S (495047). Alternatively: ATP + UTP + L-Glutamine + H2O <=> ADP + Orthophosphate + CTP + L-Glutamate (R00573, EC 6.3.4.2). Catalysed by CTP synthase: ctps1.L, ctps2.L, ctps1.S.
4) CTP <=> CDP. ATP + CDP <=> ADP + CTP (R00570, EC 2.7.4.6). Catalysed by nucleoside-diphosphate kinase: nme3.S, nme7.L, nme7.S, nme6.L, nme2.L, nme2.S, nme4.L, nme3.L, nme4.S, nme6.S; adenylate/nucleoside-diphosphate kinase: ak9.L.

[C1-unit interconversion, eukaryotes (module M00141, complete in this genome)]
1) Tetrahydrofolate => 5,10-Methylenetetrahydrofolate. 5,10-Methylenetetrahydrofolate + Glycine + H2O <=> Tetrahydrofolate + L-Serine (R00945, EC 2.1.2.1). Catalysed by glycine hydroxymethyltransferase: shmt2.S (108709854), shmt1.L (380048), shmt2.L (447193).
2) 5,10-Methylenetetrahydrofolate <=> 5,10-Methenyltetrahydrofolate. 5,10-Methylenetetrahydrofolate + NADP+ <=> 5,10-Methenyltetrahydrofolate + NADPH (R01220, EC 1.5.1.5). Catalysed by methylenetetrahydrofolate dehydrogenase (NADP+) / methenyltetrahydrofolate cyclohydrolase / formyltetrahydrofolate synthetase: mthfd1.L (380266). Alternatively: 5,10-Methylenetetrahydrofolate + NAD+ <=> 5,10-Methenyltetrahydrofolate + NADH (R01218, EC 1.5.1.15). Catalysed by methylenetetrahydrofolate dehydrogenase(NAD+) / 5,10-methenyltetrahydrofolate cyclohydrolase: mthfd2l.L (108711079), mthfd2.L (432317), mthfd2l.S (446641).
3) 5,10-Methenyltetrahydrofolate <=> 10-Formyltetrahydrofolate. 5,10-Methenyltetrahydrofolate + H2O <=> 10-Formyltetrahydrofolate + H+ (R01655, EC 3.5.4.9). Catalysed by methylenetetrahydrofolate dehydrogenase (NADP+) / methenyltetrahydrofolate cyclohydrolase / formyltetrahydrofolate synthetase: mthfd1.L; methylenetetrahydrofolate dehydrogenase(NAD+) / 5,10-methenyltetrahydrofolate cyclohydrolase: mthfd2l.L, mthfd2.L, mthfd2l.S.
4) 10-Formyltetrahydrofolate => Tetrahydrofolate. Tetrahydrofolate + Formate + ATP <=> ADP + Orthophosphate + 10-Formyltetrahydrofolate (R00943, EC 6.3.4.3). Catalysed by methylenetetrahydrofolate dehydrogenase (NADP+) / methenyltetrahydrofolate cyclohydrolase / formyltetrahydrofolate synthetase: mthfd1.L; monofunctional C1-tetrahydrofolate synthase, mitochondrial: mthfd1l.L (108716671).

[Coenzyme A biosynthesis, pantothenate => CoA (module M00120, complete in this genome)]
1) Pantothenate => D-4'-Phosphopantothenate. ATP + Pantothenate <=> ADP + D-4'-Phosphopantothenate (R03018, EC 2.7.1.33). Catalysed by type II pantothenate kinase: pank1.L (108696190), pank2.L (108697132), pank1.S (108697457), pank3.S (446433).
2) D-4'-Phosphopantothenate => (R)-4'-Phosphopantothenoyl-L-cysteine. ATP + D-4'-Phosphopantothenate + L-Cysteine <=> AMP + Diphosphate + (R)-4'-Phosphopantothenoyl-L-cysteine (R04230, EC 6.3.2.51). Catalysed by phosphopantothenate---cysteine ligase (ATP): ppcs.L (444166).
3) (R)-4'-Phosphopantothenoyl-L-cysteine => Pantetheine 4'-phosphate. (R)-4'-Phosphopantothenoyl-L-cysteine <=> Pantetheine 4'-phosphate + CO2 (R03269, EC 4.1.1.36). Catalysed by phosphopantothenoylcysteine decarboxylase: ppcdc.L (108710287), ppcdc.S (496003).
4) Pantetheine 4'-phosphate => Dephospho-CoA. ATP + Pantetheine 4'-phosphate <=> Diphosphate + Dephospho-CoA (R03035, EC 2.7.7.3). Catalysed by phosphopantetheine adenylyltransferase / dephospho-CoA kinase: coasy.L (444569).
5) Dephospho-CoA => CoA. ATP + Dephospho-CoA <=> ADP + CoA (R00130, EC 2.7.1.24). Catalysed by phosphopantetheine adenylyltransferase / dephospho-CoA kinase: coasy.L.

[Molybdenum cofactor biosynthesis, GTP => molybdenum cofactor (module M00880, complete in this genome)]
1) GTP => (8S)-3',8-Cyclo-7,8-dihydroguanosine 5'-triphosphate. GTP + S-Adenosyl-L-methionine + Reduced acceptor <=> (8S)-3',8-Cyclo-7,8-dihydroguanosine 5'-triphosphate + 5'-Deoxyadenosine + L-Methionine + Acceptor (R09394, EC 4.1.99.22). Catalysed by GTP 3',8-cyclase / cyclic pyranopterin monophosphate synthase: mocs1.L (444630).
2) (8S)-3',8-Cyclo-7,8-dihydroguanosine 5'-triphosphate => Precursor Z. (8S)-3',8-Cyclo-7,8-dihydroguanosine 5'-triphosphate + H2O <=> Precursor Z + Diphosphate (R11372, EC 4.6.1.17). Catalysed by GTP 3',8-cyclase / cyclic pyranopterin monophosphate synthase: mocs1.L.
3) Precursor Z => Molybdopterin. Precursor Z + 2 Thiocarboxy-[sulfur-carrier protein] <=> Molybdopterin + 2 Sulfur-carrier protein (R09395, EC 2.8.1.12). Catalysed by molybdopterin synthase catalytic subunit: mocs2.L (108718390).
4) Molybdopterin => Adenylated molybdopterin. ATP + Molybdopterin <=> Diphosphate + Adenylated molybdopterin (R09726, EC 2.7.7.75). Catalysed by gephyrin: gphn.S (443802), gphn.L (779372).
5) Adenylated molybdopterin => Molybdoenzyme molybdenum cofactor. Adenylated molybdopterin + Molybdate <=> Molybdoenzyme molybdenum cofactor + AMP + H2O (R09735, EC 2.10.1.1). Catalysed by gephyrin: gphn.S, gphn.L.

[Lipoic acid biosynthesis, animals and bacteria, octanoyl-ACP => dihydrolipoyl-H => dihydrolipoyl-E2 (module M00883, complete in this genome)]
1) Octanoyl-[acp] => [Glycine cleavage system H]-N6-octanoyl-L-lysine. Octanoyl-[acp] + Glycine cleavage system H <=> [Glycine cleavage system H]-N6-octanoyl-L-lysine + Acyl-carrier protein (R12428, EC 2.3.1.181). Catalysed by lipoyl(octanoyl) transferase 2: lipt2.S (108710078).
2) [Glycine cleavage system H]-N6-octanoyl-L-lysine => Dihydrolipoylprotein. [Glycine cleavage system H]-N6-octanoyl-L-lysine + [Fe-S] cluster scaffold protein carrying a [4Fe-4S]2+ cluster + 2 S-Adenosyl-L-methionine + 2 Reduced [2Fe-2S] ferredoxin + 8 H+ <=> Dihydrolipoylprotein + [Fe-S] cluster scaffold protein + 2 Hydrogen sulfide + 4 Fe2+ + 2 L-Methionine + 2 5'-Deoxyadenosine + 2 Oxidized [2Fe-2S] ferredoxin (R12424, EC 2.8.1.8). Catalysed by lipoyl synthase: lias.S (443960).
3) Dihydrolipoylprotein => Enzyme N6-(dihydrolipoyl)lysine. Dihydrolipoylprotein + Lipoyl-carrier protein E2 <=> Glycine cleavage system H + Enzyme N6-(dihydrolipoyl)lysine (R12432, EC 2.3.1.204). Catalysed by lipoyltransferase 1: lipt1.L (447165).

[Glutathione biosynthesis, glutamate => glutathione (module M00118, complete in this genome)]
1) L-Glutamate => gamma-L-Glutamyl-L-cysteine. ATP + L-Glutamate + L-Cysteine <=> ADP + Orthophosphate + gamma-L-Glutamyl-L-cysteine (R00894, EC 6.3.2.2). Catalysed by glutamate---cysteine ligase catalytic subunit: gclc.L (100049719), gclc.S (100137615); glutamate---cysteine ligase regulatory subunit: gclm.L (380105).
2) gamma-L-Glutamyl-L-cysteine => Glutathione. ATP + gamma-L-Glutamyl-L-cysteine + Glycine <=> ADP + Orthophosphate + Glutathione (R00497, EC 6.3.2.3). Catalysed by glutathione synthase: gss.L (394329).

[De novo pyrimidine biosynthesis, glutamine (+ PRPP) => UMP (module M00051, partly present)]
1) L-Glutamine => Carbamoyl phosphate. 2 ATP + L-Glutamine + HCO3- + H2O <=> 2 ADP + Orthophosphate + L-Glutamate + Carbamoyl phosphate (R00575, EC 6.3.5.5). Catalysed by carbamoyl-phosphate synthase / aspartate carbamoyltransferase / dihydroorotase: cad.L (108716059).
2) Carbamoyl phosphate => N-Carbamoyl-L-aspartate. Carbamoyl phosphate + L-Aspartate <=> Orthophosphate + N-Carbamoyl-L-aspartate (R01397, EC 2.1.3.2). Catalysed by carbamoyl-phosphate synthase / aspartate carbamoyltransferase / dihydroorotase: cad.L.
3) N-Carbamoyl-L-aspartate => (S)-Dihydroorotate. (S)-Dihydroorotate + H2O <=> N-Carbamoyl-L-aspartate (R01993, EC 3.5.2.3). Catalysed by carbamoyl-phosphate synthase / aspartate carbamoyltransferase / dihydroorotase: cad.L.
4) (S)-Dihydroorotate => Orotate. (S)-Dihydroorotate + Quinone <=> Orotate + Hydroquinone (R01868, EC 1.3.5.2). Catalysed by dihydroorotate dehydrogenase: dhodh.L (432093).
5) Orotate + 5-Phospho-alpha-D-ribose 1-diphosphate => Orotidine 5'-phosphate. Orotidine 5'-phosphate + Diphosphate <=> Orotate + 5-Phospho-alpha-D-ribose 1-diphosphate (R01870, EC 2.4.2.10). Catalysed by uridine monophosphate synthetase: umps.L (494728).
6) Orotidine 5'-phosphate => UMP. Orotidine 5'-phosphate <=> UMP + CO2 (R00965, EC 4.1.1.23). Catalysed by uridine monophosphate synthetase: umps.L.

[Heme biosynthesis, bacteria, glutamyl-tRNA => coproporphyrin III => heme (module M00926, partly present)]
1) L-Glutamyl-tRNA(Glu) => (S)-4-Amino-5-oxopentanoate. Reaction R04109. No gene is listed for this step.
2) (S)-4-Amino-5-oxopentanoate => 5-Aminolevulinate. Reaction R02272. No gene is listed for this step.
3) 5-Aminolevulinate => Porphobilinogen. Reaction R00036 (alad.L, alad.S), as in step 2 of module M00868.
4) Porphobilinogen => Hydroxymethylbilane. Reaction R00084 (hmbs.2.S, hmbs.L), as in step 3 of module M00868.
5) Hydroxymethylbilane => Uroporphyrinogen III. Reaction R03165 (uros.L, uros.S), as in step 4 of module M00868.
6) Uroporphyrinogen III => Coproporphyrinogen III. Reaction R03197 (urod.S, urod.L), as in step 5 of module M00868.
7) Coproporphyrinogen III => Coproporphyrin III. Coproporphyrinogen III + 3 Oxygen <=> Coproporphyrin III + 3 Hydrogen peroxide (R04178, EC 1.3.3.15). Catalysed by protoporphyrinogen/coproporphyrinogen III oxidase: ppox.L.
8) Coproporphyrin III => Fe-coproporphyrin III. Fe-coproporphyrin III + 2 H+ <=> Coproporphyrin III + Fe2+ (R11329, EC 4.99.1.9). Catalysed by protoporphyrin/coproporphyrin ferrochelatase: fech.S, fech.L.
9) Fe-coproporphyrin III => Heme. Reaction R11522. No gene is listed for this step.

[NAD biosynthesis, aspartate => quinolinate => NAD (module M00115, partly present)]
1) L-Aspartate => Iminoaspartate. L-Aspartate + NAD+ <=> Iminoaspartate + NADH + H+ (R07410, EC 1.4.1.21). Catalysed by aspartate dehydrogenase: aspdh.S (108697271). Alternatively: L-Aspartate + NADP+ <=> Iminoaspartate + NADPH + H+ (R07407, EC 1.4.1.21). Catalysed by aspartate dehydrogenase: aspdh.S.
2) Iminoaspartate => Quinolinate. Reaction R04292. No gene is listed for this step.
3) Quinolinate => Nicotinate D-ribonucleotide. Reaction R03348 (qprt.L), as in step 7 of module M00912.
4) Nicotinate D-ribonucleotide => Deamino-NAD+. Reaction R03005 (nmnat1.L, nmnat2.L, nmnat2.S), as in step 8 of module M00912.
5) Deamino-NAD+ => NAD+. Reaction R00257 (nadsyn1.L), as in step 9 of module M00912.

[Lipoic acid biosynthesis, plants and bacteria, octanoyl-ACP => dihydrolipoyl-E2/H (module M00881, partly present)]
1) Octanoyl-[acp] => [Lipoyl-carrier protein E2]-N6-octanoyl-L-lysine. Octanoyl-[acp] + Lipoyl-carrier protein E2 <=> [Lipoyl-carrier protein E2]-N6-octanoyl-L-lysine + Acyl-carrier protein (R12427, EC 2.3.1.181). Catalysed by lipoyltransferase 1: lipt1.L.
2) [Lipoyl-carrier protein E2]-N6-octanoyl-L-lysine => Enzyme N6-(dihydrolipoyl)lysine. [Lipoyl-carrier protein E2]-N6-octanoyl-L-lysine + [Fe-S] cluster scaffold protein carrying a [4Fe-4S]2+ cluster + 2 S-Adenosyl-L-methionine + 2 Reduced [2Fe-2S] ferredoxin + 8 H+ <=> Enzyme N6-(dihydrolipoyl)lysine + [Fe-S] cluster scaffold protein + 2 Hydrogen sulfide + 4 Fe2+ + 2 L-Methionine + 2 5'-Deoxyadenosine + 2 Oxidized [2Fe-2S] ferredoxin (R12423, EC 2.8.1.8). Catalysed by lipoyl synthase: lias.S.
3) From the substrate of step 1: Octanoyl-[acp] => [Glycine cleavage system H]-N6-octanoyl-L-lysine. Reaction R12428 (lipt2.S), as in step 1 of module M00883.
4) [Glycine cleavage system H]-N6-octanoyl-L-lysine => Dihydrolipoylprotein. Reaction R12424 (lias.S), as in step 2 of module M00883.

[Further reactions]
- L-Glutamate => L-Glutamyl-tRNA(Glu). tRNA(Glu) + L-Glutamate + ATP <=> L-Glutamyl-tRNA(Glu) + Diphosphate + AMP (R05578, EC 6.1.1.17). Catalysed by glutamyl-tRNA synthetase: ears2.L (108701607), ears2.S (108703168); bifunctional glutamyl/prolyl-tRNA synthetase: eprs1.L (100158287), eprs1.S (100158438).
- Malonyl-[acp] methyl ester => 3-Ketoglutaryl-[acp] methyl ester. Malonyl-[acp] methyl ester + Malonyl-[acyl-carrier protein] <=> 3-Ketoglutaryl-[acp] methyl ester + CO2 + Acyl-carrier protein (R10115, EC 2.3.1.179). Catalysed by 3-oxoacyl-[acyl-carrier-protein] synthase II: oxsm.S (108719959).
- Glutaryl-[acp] methyl ester => 3-Ketopimeloyl-[acp] methyl ester. Glutaryl-[acp] methyl ester + Malonyl-[acyl-carrier protein] <=> 3-Ketopimeloyl-[acp] methyl ester + CO2 + Acyl-carrier protein (R10119, EC 2.3.1.179). Catalysed by 3-oxoacyl-[acyl-carrier-protein] synthase II: oxsm.S.
- Riboflavin => FMN. ATP + Riboflavin <=> ADP + FMN (R00549, EC 2.7.1.26). Catalysed by riboflavin kinase: rfk.S (379356), rfk.L (447276).
- FMN => FAD. ATP + FMN <=> Diphosphate + FAD (R00161, EC 2.7.7.2). Catalysed by FAD synthetase: flad1.L (432268).
- 5-Methoxy-2-methyl-3-(all-trans-polyprenyl)benzene-1,4-diol => 3-Demethylubiquinol. 5-Methoxy-2-methyl-3-(all-trans-polyprenyl)benzene-1,4-diol + Reduced acceptor + Oxygen <=> 3-Demethylubiquinol + Acceptor + H2O (R12067, EC 1.14.99.60). Catalysed by 3-demethoxyubiquinol 3-hydroxylase: coq7.L.
- Cob(II)yrinate a,c diamide => Adenosyl cobyrinate a,c diamide. 2 ATP + 2 Cob(II)yrinate a,c diamide + [Reduced NADPH---hemoprotein reductase] <=> 2 Triphosphate + 2 Adenosyl cobyrinate a,c diamide + [Oxidized NADPH---hemoprotein reductase] (R12184, EC 2.5.1.17). Catalysed by cob(I)alamin adenosyltransferase: mmab.L (734828).
- D-Fructose 6-phosphate => D-Mannose 6-phosphate. D-Mannose 6-phosphate <=> D-Fructose 6-phosphate (R00772, EC 5.3.1.8). Catalysed by mannose-6-phosphate isomerase: mpi.L (108711318), mpi.S (733350).
- D-Mannose 6-phosphate <=> D-Mannose 1-phosphate (R01818, EC 5.4.2.8). Catalysed by phosphomannomutase: pmm1.S (444370), pmm2.L (447608), pmm1.L (495465).
- D-Mannose 1-phosphate => GDP-mannose. GTP + D-Mannose 1-phosphate <=> Diphosphate + GDP-mannose (R00885, EC 2.7.7.13). Catalysed by mannose-1-phosphate guanylyltransferase: gmppb.S (100037186), gmppa.S (444472), gmppb.L (447346), gmppa.L (447420).
- Dihydropteroate => Dihydrofolate. ATP + Dihydropteroate + L-Glutamate <=> ADP + Orthophosphate + Dihydrofolate (R02237, EC 6.3.2.17). Catalysed by folylpolyglutamate synthase: fpgs.S (108699978), fpgs.L (108705034).
- Dihydrofolate <=> Tetrahydrofolate. Tetrahydrofolate + NAD+ <=> Dihydrofolate + NADH + H+ (R00936, EC 1.5.1.3). Catalysed by dihydrofolate reductase: dhfrl.S (108712260), dhfr.L (495375).
- Dihydrofolate <=> Tetrahydrofolate. Tetrahydrofolate + NADP+ <=> Dihydrofolate + NADPH + H+ (R00939, EC 1.5.1.3). Catalysed by dihydrofolate reductase: dhfrl.S, dhfr.L.
- 2-Oxo-3-hydroxy-4-phosphobutanoate <=> O-Phospho-4-hydroxy-L-threonine. O-Phospho-4-hydroxy-L-threonine + 2-Oxoglutarate <=> 2-Oxo-3-hydroxy-4-phosphobutanoate + L-Glutamate (R05085, EC 2.6.1.52). Catalysed by phosphoserine aminotransferase: psat1.S (108706978), psat1.L (494700).
- Pyridoxine phosphate => Pyridoxal phosphate. Pyridoxine phosphate + Oxygen <=> Hydrogen peroxide + Pyridoxal phosphate (R00278, EC 1.4.3.5). Catalysed by pyridoxamine 5'-phosphate oxidase: pnpo.S (444757).
- Thiamin monophosphate => Thiamine. Thiamin monophosphate + H2O <=> Thiamine + Orthophosphate (R02135, EC 3.1.3.1). Catalysed by alkaline phosphatase: alpi.L (100036885), alpi.2.L (100127270), alpl.S (108697849), alpl.L (380589).
- Thiamine => Thiamin diphosphate. ATP + Thiamine <=> AMP + Thiamin diphosphate (R00619, EC 2.7.6.2). Catalysed by thiamine pyrophosphokinase: tpk1.L (108718980).
- L-Valine <=> 3-Methyl-2-oxobutanoic acid. L-Valine + 2-Oxoglutarate <=> 3-Methyl-2-oxobutanoic acid + L-Glutamate (R01214, EC 2.6.1.42). Catalysed by branched-chain amino acid aminotransferase: bcat2.L (100127322), bcat1.L (494683), bcat1.S (733290).
- 3-Aminopropanal => beta-Alanine. 3-Aminopropanal + NAD+ + H2O <=> beta-Alanine + NADH + H+ (R00904, EC 1.2.1.3). Catalysed by aldehyde dehydrogenase (NAD+): aldh1b1.L (108713458), aldh16a1.L (414586), aldh3a2.S (443767), aldh2.L (446857), aldh3a2.L (496316), aldh16a1.S (734715).
- 7,8-Dihydroneopterin 3'-triphosphate => 7,8-Dihydroneopterin. 7,8-Dihydroneopterin 3'-triphosphate + 3 H2O <=> 7,8-Dihydroneopterin + 3 Orthophosphate (R04620, EC 3.1.3.1). Catalysed by alkaline phosphatase: alpi.L, alpi.2.L, alpl.S, alpl.L.
- Phylloquinol => Vitamin K1 epoxide. Gla protein + Vitamin K1 epoxide + H2O <=> Gla protein precursor + Phylloquinol + CO2 + Oxygen (R05144, EC 4.1.1.90). Catalysed by vitamin K-dependent gamma-carboxylase: ggcx.L (444473).
- Vitamin K1 epoxide => Phylloquinone. Phylloquinone + Oxidized dithiothreitol + H2O <=> Vitamin K1 epoxide + Dithiothreitol (R03511, EC 1.17.4.4). Catalysed by vitamin-K-epoxide reductase (warfarin-sensitive): vkorc1l1.S (108709644), vkorc1.S (398467), vkorc1l1.L (733276).
- Phylloquinone => Phylloquinol. Phylloquinone + NADH + H+ <=> Phylloquinol + NAD+ (R03816, EC 1.6.5.2). Catalysed by NAD(P)H dehydrogenase (quinone): nqo1.L (100049751).
- Heme => Heme O. Heme + H2O + trans,trans-Farnesyl diphosphate <=> Heme O + Diphosphate (R07411, EC 2.5.1.141). Catalysed by heme o synthase: cox10.S (108702849), cox10.L (779326).
- Heme O => Heme A. Heme O + H2O + 2 Acceptor <=> Heme A + 2 Reduced acceptor (R07412, EC 1.17.99.9). Catalysed by heme a synthase: cox15.S (108697465).
- GTP => 7,8-Dihydroneopterin 3'-triphosphate. GTP + H2O <=> 7,8-Dihydroneopterin 3'-triphosphate + Formate (R00424, EC 3.5.4.16). Catalysed by GTP cyclohydrolase IA: gch1.L (108698762), gch1.S (108699789), gch1l.L (108716420), gch1l.S (108717536).
- 7,8-Dihydroneopterin 3'-triphosphate => 6-Pyruvoyltetrahydropterin. 7,8-Dihydroneopterin 3'-triphosphate <=> 6-Pyruvoyltetrahydropterin + Triphosphate (R04286, EC 4.2.3.12). Catalysed by 6-pyruvoyltetrahydropterin/6-carboxytetrahydropterin synthase: pts.S (108715196), pts.L (495178).
- 6-Pyruvoyltetrahydropterin => Tetrahydrobiopterin. Tetrahydrobiopterin + 2 NADP+ <=> 6-Pyruvoyltetrahydropterin + 2 NADPH + 2 H+ (R08208, EC 1.1.1.153). Catalysed by sepiapterin reductase: spr.L (380273).
- Menaquinol => 2,3-Epoxymenaquinone. 2,3-Epoxymenaquinone + Gla protein + H2O <=> Menaquinol + Gla protein precursor + CO2 + Oxygen (R09991, EC 4.1.1.90). Catalysed by vitamin K-dependent gamma-carboxylase: ggcx.L.
- 2,3-Epoxymenaquinone => Menaquinone. 2,3-Epoxymenaquinone + Dithiothreitol <=> Menaquinone + Oxidized dithiothreitol + H2O (R09992, EC 1.17.4.4). Catalysed by vitamin-K-epoxide reductase (warfarin-sensitive): vkorc1l1.S, vkorc1.S, vkorc1l1.L.
- Menaquinone => Menaquinol. Menaquinone + H+ + NADH <=> Menaquinol + NAD+ (R02964, EC 1.6.5.2). Catalysed by NAD(P)H dehydrogenase (quinone): nqo1.L.
- NAD+ => NADP+. ATP + NAD+ <=> ADP + NADP+ (R00104, EC 2.7.1.23). Catalysed by NAD+ kinase: nadk2.S (100101328), nadk2.L (108718411), nadk.S (379705), nadk.L (734906).
- Dihydrofolate <=> Folate. Dihydrofolate + NAD+ <=> Folate + NADH + H+ (R02235, EC 1.5.1.3). Catalysed by dihydrofolate reductase: dhfrl.S, dhfr.L.
- Folate => Tetrahydrofolate. Tetrahydrofolate + 2 NAD+ <=> Folate + 2 NADH + 2 H+ (R00937, EC 1.5.1.3). Catalysed by dihydrofolate reductase: dhfrl.S, dhfr.L.
- Tetrahydrofolate <=> THF-L-glutamate. ATP + Tetrahydrofolate + L-Glutamate <=> ADP + Orthophosphate + THF-L-glutamate (R00942, EC 6.3.2.17). Catalysed by folylpolyglutamate synthase: fpgs.S, fpgs.L.
- Folate => Tetrahydrofolate. Tetrahydrofolate + 2 NADP+ <=> Folate + 2 NADPH + 2 H+ (R00940, EC 1.5.1.3). Catalysed by dihydrofolate reductase: dhfrl.S, dhfr.L.
- Dihydrofolate <=> Folate. Dihydrofolate + NADP+ <=> Folate + NADPH + H+ (R02236, EC 1.5.1.3). Catalysed by dihydrofolate reductase: dhfrl.S, dhfr.L.
- Enzyme N6-(dihydrolipoyl)lysine <=> Enzyme N6-(lipoyl)lysine. Enzyme N6-(dihydrolipoyl)lysine + NAD+ <=> Enzyme N6-(lipoyl)lysine + NADH + H+ (R07618, EC 1.8.1.4). Catalysed by dihydrolipoyl dehydrogenase: dld.L (108711180), dld.S (380588).
- beta-Carotene => Retinal. beta-Carotene + Oxygen <=> 2 Retinal (R00032, EC 1.13.11.63). Catalysed by beta-carotene 15,15'-dioxygenase: bco1.L (108714030).
- Pyridoxal <=> Pyridoxal phosphate. Pyridoxal phosphate + H2O <=> Pyridoxal + Orthophosphate (R00173, EC 3.1.3.74). Catalysed by pyridoxal phosphate phosphatase PHOSPHO2: phospho2.L (779316).
- Pyridoxal <=> Pyridoxal phosphate. ATP + Pyridoxal <=> ADP + Pyridoxal phosphate (R00174, EC 2.7.1.35). Catalysed by pyridoxine kinase: pdxk.L (108707792), pdxk.S (108709300).
- L-Methionine => S-Adenosyl-L-methionine. Orthophosphate + Diphosphate + S-Adenosyl-L-methionine <=> ATP + L-Methionine + H2O (R00177, EC 2.5.1.6). Catalysed by S-adenosylmethionine synthetase: mat1a.L (108696292), mat1a.S (108703391), mat2a.S (108712748), mat2a.L (379867), mat2b.L (734577).
- Nicotinate => Nicotinate D-ribonucleotide. Nicotinate D-ribonucleotide + Diphosphate + ADP + Orthophosphate <=> Nicotinate + 5-Phospho-alpha-D-ribose 1-diphosphate + ATP + H2O + H+ (R01724, EC 6.3.4.21). Catalysed by nicotinate phosphoribosyltransferase: naprt.S (108695471).
- Cob(I)alamin => Cobamide coenzyme. ATP + Cob(I)alamin <=> Triphosphate + Cobamide coenzyme (R01492, EC 2.5.1.17). Catalysed by cob(I)alamin adenosyltransferase: mmab.L.
- Pyridoxine <=> Pyridoxine phosphate. ATP + Pyridoxine <=> ADP + Pyridoxine phosphate (R01909, EC 2.7.1.35). Catalysed by pyridoxine kinase: pdxk.L, pdxk.S.
- Pyridoxine <=> Pyridoxine phosphate. Pyridoxine + Orthophosphate <=> Pyridoxine phosphate + H2O (R01911, EC 3.1.3.74). Catalysed by pyridoxal phosphate phosphatase PHOSPHO2: phospho2.L.
- Retinol <=> Retinal. Retinol + NAD+ <=> Retinal + NADH + H+ (R02124, EC 1.1.1.105). Catalysed by all-trans-retinol dehydrogenase (NAD+): sdr16c5.L (444148).
- 3-(4-Hydroxyphenyl)pyruvate => Homogentisate. 3-(4-Hydroxyphenyl)pyruvate + Oxygen <=> Homogentisate + CO2 (R02521, EC 1.13.11.27). Catalysed by 4-hydroxyphenylpyruvate dioxygenase: hpd-like.2.L (398893), hpd.L (495029).
- L-Cysteine => [Enzyme]-S-sulfanylcysteine. [Enzyme]-cysteine + L-Cysteine <=> [Enzyme]-S-sulfanylcysteine + L-Alanine (R07460, EC 2.8.1.7). Catalysed by cysteine desulfurase: nfs1.L (108701071).
- Retinol <=> Retinal. Retinol + NADP+ <=> Retinal + NADPH + H+ (R08379, EC 1.1.1.300). Catalysed by short-chain dehydrogenase/reductase 3: dhrs3.S (108697667), dhrs3.L (444269); retinol dehydrogenase 13: rdh13.L (444106).
- 7,8-Dihydrobiopterin => Tetrahydrobiopterin. Tetrahydrobiopterin + NADP+ <=> 7,8-Dihydrobiopterin + NADPH + H+ (R11765, EC 1.5.1.3). Catalysed by dihydrofolate reductase: dhfrl.S, dhfr.L.
- THF-polyglutamate <=> THF-polyglutamate. ATP + THF-polyglutamate(n) + L-Glutamate <=> ADP + Orthophosphate + THF-polyglutamate(n+1) (R04241, EC 6.3.2.17). Catalysed by folylpolyglutamate synthase: fpgs.S, fpgs.L.
- THF-polyglutamate => Tetrahydrofolate. THF-polyglutamate + (n-1) H2O <=> Tetrahydrofolate + (n-1) L-Glutamate (R04242, EC 3.4.19.9). Catalysed by gamma-glutamyl hydrolase: ggh.L (444589), ggh.2.L (496099).

[Modules complete in this genome]
- Ubiquinone biosynthesis, eukaryotes, 4-hydroxybenzoate + polyprenyl-PP => ubiquinone (M00128)
- Ascorbate biosynthesis, animals, glucose-1P => ascorbate (M00129)
- Adenine ribonucleotide biosynthesis, IMP => ADP,ATP (M00049)
- Pyrimidine ribonucleotide biosynthesis, UMP => UDP/UTP,CDP/CTP (M00052)
- C1-unit interconversion, eukaryotes (M00141)
- Glutathione biosynthesis, glutamate => glutathione (M00118)
- Coenzyme A biosynthesis, pantothenate => CoA (M00120)
- Heme biosynthesis, animals and fungi, glycine => heme (M00868)
- Tetrahydrobiopterin biosynthesis, GTP => BH4 (M00842)
- Lipoic acid biosynthesis, eukaryotes, octanoyl-ACP => dihydrolipoyl-H (M00882)
- Lipoic acid biosynthesis, animals and bacteria, octanoyl-ACP => dihydrolipoyl-H => dihydrolipoyl-E2 (M00883)
- Molybdenum cofactor biosynthesis, GTP => molybdenum cofactor (M00880)
- NAD biosynthesis, tryptophan => quinolinate => NAD (M00912)
